AGORA2 Dietzia cinnamea NBRC 102147: Reactions with no subsystem
Organism: Dietzia cinnamea NBRC 102147
15 reactions and 28 genes.

reaction | equation | compartment | EC | gene rule | PMID
ATPS4: ATP synthase (four protons for one ATP) | ADP [cytosol] + 4 H+ [extracellular space] + phosphate [cytosol] → ATP [cytosol] + H2O [cytosol] + 3 H+ [cytosol] | several | 3.6.3.14 | unknown genes and DCI01S_RS01820 and DCI01S_RS01825 and DCI01S_RS01815 and DCI01S_RS01830 and DCI01S_RS01835 and unknown genes | -
CYO1b: cytochrome-c oxidase (2 protons) | 2 Ferrocytochrome C + 2 H+ + 0.5 O2 → 2 Ferricytochrome c + H2O | cytosol | 1.9.3.1 | DCI01S_RS14680 or (DCI01S_RS10795 or DCI01S_RS12935) or DCI01S_RS09005 | -
CYOO3: cytochrome-c oxidase (H+/e- = 2) | 2 Ferrocytochrome C [cytosol] + 6 H+ [cytosol] + 0.5 O2 [cytosol] → 2 Ferricytochrome c [cytosol] + H2O [cytosol] + 4 H+ [extracellular space] | several | 1.9.3.1 | DCI01S_RS09005 and DCI01S_RS14680 and (DCI01S_RS12935 or DCI01S_RS10795) and unknown gene | -
CYTBD: cytochrome oxidase bd (ubiquinol-8: 2 protons) | 2 H+ [cytosol] + 0.5 O2 [cytosol] + Ubiquinol-8 [cytosol] → H2O [cytosol] + 2 H+ [extracellular space] + Ubiquinone-8 [cytosol] | several | 1.10.3.14 | (DCI01S_RS04130 and unknown genes and DCI01S_RS02410 and unknown genes and DCI01S_RS08995 and unknown gene and DCI01S_RS08990) | -
FDH2: formate dehydrogenase (quinone-8: 2 protons) | Formate [cytosol] + 3 H+ [cytosol] + Ubiquinone-8 [cytosol] → CO2 [cytosol] + 2 H+ [extracellular space] + Ubiquinol-8 [cytosol] | several | 1.1.5.6 | DCI01S_RS13035 and unknown gene and (DCI01S_RS13045 or DCI01S_RS13040) and unknown genes | -
FRDOr: ferredoxin oxidoreductase | Reduced ferredoxin + NADP+ ⇌ Oxidized ferredoxin + H+ + NADPH | cytosol | 1.18.1.2 | DCI01S_RS04505 or DCI01S_RS03170 | -
NADH5: NADH dehydrogenase (ubiquinone-8 ) | H+ + NADH + Ubiquinone-8 → NAD+ + Ubiquinol-8 | cytosol | 1.6.5.3 | DCI01S_RS04295 or DCI01S_RS12535 | -
NADH9: NADH dehydrogenase (demethylmenaquinone-8 & 0 protons) | 2-Demethylmenaquinone 8 + H+ + NADH → 2-Demethylmenaquinol 8 + NAD+ | cytosol | 1.6.5.3 | DCI01S_RS04295 or DCI01S_RS12535 | -
NO3R1: Nitrate reductase (Ubiquinol-8) | 2 H+ [cytosol] + Nitrate [cytosol] + Ubiquinol-8 [cytosol] → H2O [cytosol] + 2 H+ [extracellular space] + Nitrite [cytosol] + Ubiquinone-8 [cytosol] | several | 1.7.99.4 | DCI01S_RS11325 or (DCI01S_RS02685 and DCI01S_RS02695 and DCI01S_RS02690 and DCI01S_RS02700) | -
NTRIR2x: nitrite Reductase (NADH) | 5 H+ + 3 NADH + Nitrite → 2 H2O + 3 NAD+ + Ammonium | cytosol | 1.7.1.15 | DCI01S_RS11340 and DCI01S_RS11325 and (DCI01S_RS11330 or DCI01S_RS11345) | -
NTRIR2y: Nitrite reductase (NADP) | 5 H+ + 3 NADPH + Nitrite → 2 H2O + 3 NADP+ + Ammonium | cytosol | 1.7.1.4 | (DCI01S_RS11345 or DCI01S_RS11330) or DCI01S_RS11340 | -
CYTBD2: cytochrome oxidase bd (menaquinol-8: 2 protons) | 2 H+ [cytosol] + Menaquinol 8 [cytosol] + 0.5 O2 [cytosol] → H2O [cytosol] + 2 H+ [extracellular space] + Menaquinone 8 [cytosol] | several | 1.10.3.12 | DCI01S_RS08990 or DCI01S_RS08995 or DCI01S_RS04130 or DCI01S_RS02410 | -
NADH10: NADH dehydrogenase (menaquinone-8 & 0 protons) | H+ + Menaquinone 8 + NADH → Menaquinol 8 + NAD+ | cytosol | 1.6.5.3 | DCI01S_RS04295 or DCI01S_RS12535 | -
NO3R2: Nitrate reductase (Menaquinol-8) | 2 H+ [cytosol] + Menaquinol 8 [cytosol] + Nitrate [cytosol] → H2O [cytosol] + 2 H+ [extracellular space] + Menaquinone 8 [cytosol] + Nitrite [cytosol] | several | 1.7.99.4 | (DCI01S_RS11345 or DCI01S_RS11330) or DCI01S_RS11325 or (DCI01S_RS02685 and DCI01S_RS02695 and DCI01S_RS02690 and DCI01S_RS02700) | -
bio1 | 0.0079397 10-Formyltetrahydrofolate + 0.0079397 2-Demethylmenaquinone 8 + 0.0079397 5-Methyltetrahydrofolate + 0.0079397 acyl carrier protein + 0.0018061 Peptidoglycan polymer (n subunits) + 0.0079397 Adenosylcobalamin + 0.0018061 Anteisoheptadecanoyllipoteichoic acid (n=24), linked, unsubstituted + 0.0018061 Anteisoheptadecanoyllipoteichoic acid (n=24), linked, N-acetyl-D-glucosamine + 0.0018061 Anteisoheptadecanoyllipoteichoic acid (n=24), linked, D-alanine substituted + 0.0018061 Anteisoheptadecanoyllipoteichoic acid (n=24), linked, glucose substituted + 0.26756 L-alanine + 0.0079397 S-Adenosyl-L-methionine + 0.1934 L-arginine + 0.14833 L-asparagine + 0.14833 L-aspartate + 41.2914 ATP + 0.0079397 calcium(2+) + 0.0079397 Chloride + 0.0085871 cardiolipin (tetraoctadecanoyl, n-C18:0) + 0.0085871 cardiolipin (14-methyl-hexadecanoyl, anteiso-C17) + 0.0085871 cardiolipin (15-methyl-hexadecanoyl, iso-C17) + 0.0079397 CoA + 0.0079397 Co2+ + 0.026124 CTP + 0.0079397 Cu2+ + 0.056954 L-cysteine + 0.0078453 dATP + 0.019022 dCTP + 0.019022 dGTP + DNA replication + 0.0078453 dTTP + 0.0079397 FAD + 0.0079397 Fe2+ + 0.0079397 Fe3+ + 0.261 L-glutamine + 0.261 L-glutamate + 0.40933 Glycine + 0.0018061 glycerol teichoic acid (n=45), linked, unsubstituted + 0.0018061 glycerol teichoic acid (n=45), linked, D-ala substituted + 0.0018061 glycerol teichoic acid (n=45), linked, glucose substituted + 0.0079397 Reduced glutathione + 0.042403 GTP + 41.257 H+ + 0.081948 L-histidine + 0.0018061 Isoheptadecanoyllipoteichoic acid (n=24), linked, unsubstituted + 0.0018061 Isoheptadecanoyllipoteichoic acid (n=24), linked, N-acetyl-D-glucosamine + 0.0018061 Isoheptadecanoyllipoteichoic acid (n=24), linked, D-alanine substituted + 0.0018061 Isoheptadecanoyllipoteichoic acid (n=24), linked, glucose substituted + 0.27043 L-isoleucine + 0.0079397 potassium + 0.34746 L-leucine + 0.3237 L-lysine + 0.1135 L-methionine + 0.0079397 magnesium + 0.0079397 Mn2+ + 0.0079397 Menaquinone 8 + 0.0079397 NAD+ + 0.0079397 NADP+ + 0.0085871 phosphatidylethanolamine (dioctadecanoyl, n-C18:0) + 0.0085871 Phosphatidylethanolamine (14-methyl-hexadecanoyl, anteiso-C17) + 0.0085871 Phosphatidylethanolamine (15-methyl-hexadecanoyl, iso-C17) + 0.0085871 Phosphatidylglycerol (dioctadecanoyl, n-C18:0) + 0.0085871 Phosphatidylglycerol (14-methyl-hexadecanoyl, anteiso-C17) + 0.0085871 Phosphatidylglycerol (15-methyl-hexadecanoyl, iso-C17) + 0.17619 L-phenylalanine + 0.0079397 Protoheme + 0.16103 L-proline + Protein biosynthesis + 0.0079397 Putrescine + 0.0079397 Pyridoxal 5-phosphate + 0.0079397 Ubiquinone-8 + 0.0079397 Riboflavin + RNA transcription + 0.21675 L-serine + 0.0079397 Siroheme + 0.0079397 sulfate + 0.0079397 Spermidine + 0.0018061 Stearoyllipoteichoic acid (n=24), linked, unsubstituted + 0.0018061 Stearoyllipoteichoic acid (n=24), linked, N-acetyl-D-glucosamine + 0.0018061 Stearoyllipoteichoic acid (n=24), linked, D-alanine substituted + 0.0018061 Stearoyllipoteichoic acid (n=24), linked, glucose substituted + 0.0018061 minor teichoic acid (acetylgalactosamine glucose phosphate, n=30) + 0.0079397 5,6,7,8-Tetrahydrofolate + 0.0079397 Thiamine diphosphate + 0.18684 L-threonine + 0.054496 L-tryptophan + 0.11104 L-tyrosine + 0.0018061 Undecaprenyl diphosphate + 0.028225 UTP + 0.30772 L-valine + 0.0079397 Zinc → 0.0072242 Peptidoglycan polymer (n-1 subunits) + 41.257 ADP + 0.0079397 apoprotein + Produced biomass + 0.0079397 Cobinamide + 0.0079397 5,6-Dimethylbenzimidazole + 45.354 H2O + 41.2491 phosphate + 0.18488 Diphosphate | cytosol | - | - | -